Generated by homology with MetaCyc database (JunGeng/Microbiota-D3): type I lipoteichoic acid biosynthesis (S. aureus)
Organism: Coprobacillus cateniformis
5 reactions and 7 genes.

- alpha-D-glucopyranose 1-phosphate + H+ + UTP ⇌ UDP-alpha-D-glucose + diphosphate in the system. UTP-glucose-1-phosphate uridylyltransferase;UTP--glucose-1-phosphate uridylyltransferase;UDP-glucose pyrophosphorylase;UTPmdashglucose-1-phosphate uridylyltransferase;UTP:glucose-1-phosphate uridylyltransferase;UDP-galactose/glucose pyrophosphorylase;UDP-D-glucose pyrophosphorylase (EC 2.7.7.64, 2.7.7.9), encoded by galU [WP_008789793.1]. PMID 16829585. Rhea 19892; KEGG R00289.
- ATP + 1,2-Diacyl-sn-glycerol → ADP + 1-acyl-2-hexadecenoyl-sn-glycero-3-phosphate + H+ in the system. diacylglycerol kinase (EC 2.7.1.107), encoded by HMPREF0273_RS0114745 [WP_008788154.1]. Rhea 10272; KEGG R02240.
- CTP + 1-acyl-2-hexadecenoyl-sn-glycero-3-phosphate + H+ → CDP-DAG + diphosphate in the system. phosphatidate cytidylyltransferase;CTP:phosphatidate cytidyltransferase;CDP-diacylglycerol synthase (EC 2.7.7.41), encoded by HMPREF0273_RS0101485 [WP_008789730.1]. Rhea 16230; KEGG R01799.
- CDP-DAG + sn-glycerol 3-phosphate → CMP + 1-(3-sn-phosphatidyl)-sn-glycerol 3-phosphate + H+ in the system. CDP-diacylglycerol glycerol-3-phosphate 3-phosphatidyltransferase;phosphatidylglycerophosphate synthase;CDP-diacylglycerol--glycerol-3-phosphate 3-phosphatidyltransferase;phosphatidylglycerolphosphate synthase (EC 2.7.8.5), encoded by pgsA [WP_008788838.1]. Rhea 12593; KEGG R01801.
- di-trans,octa-cis-undecaprenyl phosphate + UDP-N-acetyl-alpha-D-glucosamine → N-acetyl-alpha-D-glucosaminyl-phospho-ditrans,octacis-undecaprenol + UDP in the system. undecaprenyl phosphate-N-acetyl-alpha-D-glucosamine transferase, encoded by HMPREF0273_RS0104925 [WP_008787855.1] or HMPREF0273_RS0104890 [WP_008787862.1] or WP_117769194.1.

Genes: galU, HMPREF0273_RS0114745, HMPREF0273_RS0101485, HMPREF0273_RS0104925, HMPREF0273_RS0104890, WP_117769194.1, pgsA